872328.3 (emmamglass/ProbioticsAndWomensHealth): Aminobenzoate degradation
Organism: Lactobacillus hominis DSM 23910 = CRBIP 24.179
5 reactions and 5 genes.
The model file names no subsystems; reactions are grouped by the subsystem or pathway that their identifiers have in BiGG, VMH, KEGG or MetaCyc, so a group may be only a fragment of its pathway.
The model names genes by KEGG entries, such as lmal:LM596_08425. These are probably homologs, not this organism's own genes.

- Nitrobenzol + NADPH + H+ <-> Nitrosobenzene + H2O + NADP in the cytosol. nitrosobenzene:NADP+ oxidoreductase (EC 1.7.1.-), encoded by ag:AAK26512.
- NADPH + H+ + Nitrosobenzene <-> N-Hydroxyarylamine + NADP in the cytosol. hydroxylaminobenzene:NADP+ oxidoreductase (EC 1.7.1.-), encoded by ag:AAK26512.
- 4-Nitrophenyl phosphate + H2O <-> PNP + Phosphate in the cytosol. 4-Nitrophenylphosphatase (EC 3.1.3.1, 3.1.3.2, 3.1.3.41), encoded by lmal:LM596_08425 or ljh:LJP_0490.
- Benzoyl phosphate + H2O -> Benzoate + Phosphate + H+ in the cytosol. Benzoyl phosphate phosphohydrolase (EC 3.6.1.7), encoded by ljf:FI9785_1422.
- Benzamide + H2O -> NH3 + Benzoate in the cytosol. Acylamide aminohydrolase (EC 3.5.1.4), encoded by lagg:B0E33_10030.

Genes: ag:AAK26512, lmal:LM596_08425, ljh:LJP_0490, ljf:FI9785_1422, lagg:B0E33_10030